One subsystem of blankName (saracardoso/Metabolic_Models), a genome-scale metabolic model of Homo sapiens: 24 reactions and 13 genes.

reaction | equation | compartment | EC | gene rule | PMID
MAR05151 | 1827 ATP + 13 glycyl-tRNA(gly) + 1828 H2O + 63 L-alanyl-tRNA(ala) + 27 L-arginyl-tRNA(arg) + 17 L-asparaginyl-tRNA(asn) + 36 L-aspartyl-tRNA(asp) + 35 L-cysteinyl-tRNA(cys) + 20 L-glutaminyl-tRNA(gln) + 62 L-glutamyl-tRNA(glu) + 16 L-histidyl-tRNA(his) + 9 L-isoleucyl-tRNA(ile) + 64 L-leucyl-tRNA(leu) + 60 L-lysyl-tRNA(lys) + 7 L-methionyl-tRNA(met) + 35 L-phenylalanyl-tRNA(phe) + 24 L-prolyl-tRNA(pro) + 28 L-seryl-tRNA(ser) + 29 L-threonyl-tRNA(thr) + 2 L-tryptophanyl-tRNA(trp) + 19 L-tyrosyl-tRNA(tyr) + 43 L-valyl-tRNA(val) => 1827 ADP + albumin + 2425 H+ + 1827 Pi + 63 tRNA(ala) + 27 tRNA(arg) + 17 tRNA(asn) + 36 tRNA(asp) + 35 tRNA(cys) + 20 tRNA(gln) + 62 tRNA(glu) + 13 tRNA(gly) + 16 tRNA(his) + 9 tRNA(ile) + 64 tRNA(leu) + 60 tRNA(lys) + 7 tRNA(met) + 35 tRNA(phe) + 24 tRNA(pro) + 28 tRNA(ser) + 29 tRNA(thr) + 2 tRNA(trp) + 19 tRNA(tyr) + 43 tRNA(val) | cytosol | - | ALB | - Closed in the default model.
MAR05152 | 1269 ATP + 16 glycyl-tRNA(gly) + 1270 H2O + 34 L-alanyl-tRNA(ala) + 16 L-arginyl-tRNA(arg) + 19 L-asparaginyl-tRNA(asn) + 25 L-aspartyl-tRNA(asp) + 3 L-cysteinyl-tRNA(cys) + 17 L-glutaminyl-tRNA(gln) + 29 L-glutamyl-tRNA(glu) + 9 L-histidyl-tRNA(his) + 20 L-isoleucyl-tRNA(ile) + 59 L-leucyl-tRNA(leu) + 26 L-lysyl-tRNA(lys) + 14 L-methionyl-tRNA(met) + 25 L-phenylalanyl-tRNA(phe) + 16 L-prolyl-tRNA(pro) + 30 L-seryl-tRNA(ser) + 29 L-threonyl-tRNA(thr) + 3 L-tryptophanyl-tRNA(trp) + 9 L-tyrosyl-tRNA(tyr) + 24 L-valyl-tRNA(val) => 1269 ADP + antichymotrypsin + 1680 H+ + 1269 Pi + 34 tRNA(ala) + 16 tRNA(arg) + 19 tRNA(asn) + 25 tRNA(asp) + 3 tRNA(cys) + 17 tRNA(gln) + 29 tRNA(glu) + 16 tRNA(gly) + 9 tRNA(his) + 20 tRNA(ile) + 59 tRNA(leu) + 26 tRNA(lys) + 14 tRNA(met) + 25 tRNA(phe) + 16 tRNA(pro) + 30 tRNA(ser) + 29 tRNA(thr) + 3 tRNA(trp) + 9 tRNA(tyr) + 24 tRNA(val) | cytosol | - | SERPINA3 | - Closed in the default model.
MAR05153 | 1254 ATP + 24 glycyl-tRNA(gly) + 1255 H2O + 26 L-alanyl-tRNA(ala) + 7 L-arginyl-tRNA(arg) + 19 L-asparaginyl-tRNA(asn) + 24 L-aspartyl-tRNA(asp) + 3 L-cysteinyl-tRNA(cys) + 18 L-glutaminyl-tRNA(gln) + 32 L-glutamyl-tRNA(glu) + 13 L-histidyl-tRNA(his) + 20 L-isoleucyl-tRNA(ile) + 51 L-leucyl-tRNA(leu) + 34 L-lysyl-tRNA(lys) + 10 L-methionyl-tRNA(met) + 27 L-phenylalanyl-tRNA(phe) + 19 L-prolyl-tRNA(pro) + 25 L-seryl-tRNA(ser) + 30 L-threonyl-tRNA(thr) + 3 L-tryptophanyl-tRNA(trp) + 6 L-tyrosyl-tRNA(tyr) + 27 L-valyl-tRNA(val) => 1254 ADP + antitrypsin + 1657 H+ + 1254 Pi + 26 tRNA(ala) + 7 tRNA(arg) + 19 tRNA(asn) + 24 tRNA(asp) + 3 tRNA(cys) + 18 tRNA(gln) + 32 tRNA(glu) + 24 tRNA(gly) + 13 tRNA(his) + 20 tRNA(ile) + 51 tRNA(leu) + 34 tRNA(lys) + 10 tRNA(met) + 27 tRNA(phe) + 19 tRNA(pro) + 25 tRNA(ser) + 30 tRNA(thr) + 3 tRNA(trp) + 6 tRNA(tyr) + 27 tRNA(val) | cytosol | - | SERPINA1 | - Closed in the default model.
MAR05154 | 13683 ATP + 207 glycyl-tRNA(gly) + 13684 H2O + 275 L-alanyl-tRNA(ala) + 150 L-arginyl-tRNA(arg) + 247 L-asparaginyl-tRNA(asn) + 233 L-aspartyl-tRNA(asp) + 25 L-cysteinyl-tRNA(cys) + 230 L-glutaminyl-tRNA(gln) + 298 L-glutamyl-tRNA(glu) + 115 L-histidyl-tRNA(his) + 285 L-isoleucyl-tRNA(ile) + 533 L-leucyl-tRNA(leu) + 357 L-lysyl-tRNA(lys) + 79 L-methionyl-tRNA(met) + 224 L-phenylalanyl-tRNA(phe) + 171 L-prolyl-tRNA(pro) + 392 L-seryl-tRNA(ser) + 300 L-threonyl-tRNA(thr) + 37 L-tryptophanyl-tRNA(trp) + 151 L-tyrosyl-tRNA(tyr) + 252 L-valyl-tRNA(val) => 13683 ADP + apoB100 + 18220 H+ + 13683 Pi + 275 tRNA(ala) + 150 tRNA(arg) + 247 tRNA(asn) + 233 tRNA(asp) + 25 tRNA(cys) + 230 tRNA(gln) + 298 tRNA(glu) + 207 tRNA(gly) + 115 tRNA(his) + 285 tRNA(ile) + 533 tRNA(leu) + 357 tRNA(lys) + 79 tRNA(met) + 224 tRNA(phe) + 171 tRNA(pro) + 392 tRNA(ser) + 300 tRNA(thr) + 37 tRNA(trp) + 151 tRNA(tyr) + 252 tRNA(val) | cytosol | - | APOB | - Closed in the default model.
MAR05155 | 372 ATP + 6 glycyl-tRNA(gly) + 373 H2O + 11 L-alanyl-tRNA(ala) + 9 L-arginyl-tRNA(arg) + L-asparaginyl-tRNA(asn) + 8 L-aspartyl-tRNA(asp) + 2 L-cysteinyl-tRNA(cys) + 7 L-glutaminyl-tRNA(gln) + 5 L-glutamyl-tRNA(glu) + L-histidyl-tRNA(his) + 4 L-isoleucyl-tRNA(ile) + 20 L-leucyl-tRNA(leu) + 4 L-lysyl-tRNA(lys) + 5 L-methionyl-tRNA(met) + 3 L-phenylalanyl-tRNA(phe) + 9 L-prolyl-tRNA(pro) + 8 L-seryl-tRNA(ser) + 6 L-threonyl-tRNA(thr) + 4 L-tyrosyl-tRNA(tyr) + 11 L-valyl-tRNA(val) => 372 ADP + apo-[ACP] + 496 H+ + 372 Pi + 11 tRNA(ala) + 9 tRNA(arg) + tRNA(asn) + 8 tRNA(asp) + 2 tRNA(cys) + 7 tRNA(gln) + 5 tRNA(glu) + 6 tRNA(gly) + tRNA(his) + 4 tRNA(ile) + 20 tRNA(leu) + 4 tRNA(lys) + 5 tRNA(met) + 3 tRNA(phe) + 9 tRNA(pro) + 8 tRNA(ser) + 6 tRNA(thr) + 4 tRNA(tyr) + 11 tRNA(val) | cytosol | - | - | - Closed in the default model.
MAR05156 | 261 ATP + 3 glycyl-tRNA(gly) + 262 H2O + 3 L-alanyl-tRNA(ala) + L-arginyl-tRNA(arg) + L-asparaginyl-tRNA(asn) + 13 L-aspartyl-tRNA(asp) + L-cysteinyl-tRNA(cys) + 3 L-glutaminyl-tRNA(gln) + 9 L-glutamyl-tRNA(glu) + L-histidyl-tRNA(his) + 8 L-isoleucyl-tRNA(ile) + 10 L-leucyl-tRNA(leu) + 7 L-lysyl-tRNA(lys) + 5 L-methionyl-tRNA(met) + 3 L-phenylalanyl-tRNA(phe) + 5 L-prolyl-tRNA(pro) + 3 L-seryl-tRNA(ser) + L-threonyl-tRNA(thr) + 4 L-tyrosyl-tRNA(tyr) + 6 L-valyl-tRNA(val) => 261 ADP + 334 H+ + mitoApo-[ACP] + 261 Pi + 3 tRNA(ala) + tRNA(arg) + tRNA(asn) + 13 tRNA(asp) + tRNA(cys) + 3 tRNA(gln) + 9 tRNA(glu) + 3 tRNA(gly) + tRNA(his) + 8 tRNA(ile) + 10 tRNA(leu) + 7 tRNA(lys) + 5 tRNA(met) + 3 tRNA(phe) + 5 tRNA(pro) + 3 tRNA(ser) + tRNA(thr) + 4 tRNA(tyr) + 6 tRNA(val) | cytosol | - | - | - Closed in the default model.
MAR05157 | 249 ATP + 3 glycyl-tRNA(gly) + 250 H2O + 5 L-alanyl-tRNA(ala) + 4 L-arginyl-tRNA(arg) + L-asparaginyl-tRNA(asn) + 4 L-aspartyl-tRNA(asp) + 3 L-glutaminyl-tRNA(gln) + 8 L-glutamyl-tRNA(glu) + 4 L-isoleucyl-tRNA(ile) + 12 L-leucyl-tRNA(leu) + 9 L-lysyl-tRNA(lys) + 2 L-methionyl-tRNA(met) + 4 L-phenylalanyl-tRNA(phe) + 4 L-prolyl-tRNA(pro) + 9 L-seryl-tRNA(ser) + 3 L-threonyl-tRNA(thr) + L-tryptophanyl-tRNA(trp) + 7 L-valyl-tRNA(val) => 249 ADP + apoC1 + 333 H+ + 249 Pi + 5 tRNA(ala) + 4 tRNA(arg) + tRNA(asn) + 4 tRNA(asp) + 3 tRNA(gln) + 8 tRNA(glu) + 3 tRNA(gly) + 4 tRNA(ile) + 12 tRNA(leu) + 9 tRNA(lys) + 2 tRNA(met) + 4 tRNA(phe) + 4 tRNA(pro) + 9 tRNA(ser) + 3 tRNA(thr) + tRNA(trp) + 7 tRNA(val) | cytosol | - | APOC1 | - Closed in the default model.
MAR05158 | 303 ATP + 5 glycyl-tRNA(gly) + 304 H2O + 7 L-alanyl-tRNA(ala) + 2 L-arginyl-tRNA(arg) + L-asparaginyl-tRNA(asn) + 4 L-aspartyl-tRNA(asp) + 8 L-glutaminyl-tRNA(gln) + 8 L-glutamyl-tRNA(glu) + L-isoleucyl-tRNA(ile) + 15 L-leucyl-tRNA(leu) + 6 L-lysyl-tRNA(lys) + 3 L-methionyl-tRNA(met) + 4 L-phenylalanyl-tRNA(phe) + 5 L-prolyl-tRNA(pro) + 9 L-seryl-tRNA(ser) + 10 L-threonyl-tRNA(thr) + L-tryptophanyl-tRNA(trp) + 5 L-tyrosyl-tRNA(tyr) + 7 L-valyl-tRNA(val) => 303 ADP + apoC2 + 400 H+ + 303 Pi + 7 tRNA(ala) + 2 tRNA(arg) + tRNA(asn) + 4 tRNA(asp) + 8 tRNA(gln) + 8 tRNA(glu) + 5 tRNA(gly) + tRNA(ile) + 15 tRNA(leu) + 6 tRNA(lys) + 3 tRNA(met) + 4 tRNA(phe) + 5 tRNA(pro) + 9 tRNA(ser) + 10 tRNA(thr) + tRNA(trp) + 5 tRNA(tyr) + 7 tRNA(val) | cytosol | - | APOC2 | - Closed in the default model.
MAR05159 | 297 ATP + 3 glycyl-tRNA(gly) + 298 H2O + 15 L-alanyl-tRNA(ala) + 4 L-arginyl-tRNA(arg) + 7 L-aspartyl-tRNA(asp) + 6 L-glutaminyl-tRNA(gln) + 5 L-glutamyl-tRNA(glu) + L-histidyl-tRNA(his) + 11 L-leucyl-tRNA(leu) + 6 L-lysyl-tRNA(lys) + 3 L-methionyl-tRNA(met) + 4 L-phenylalanyl-tRNA(phe) + 3 L-prolyl-tRNA(pro) + 12 L-seryl-tRNA(ser) + 5 L-threonyl-tRNA(thr) + 3 L-tryptophanyl-tRNA(trp) + 2 L-tyrosyl-tRNA(tyr) + 9 L-valyl-tRNA(val) => 297 ADP + apoC3 + 394 H+ + 297 Pi + 15 tRNA(ala) + 4 tRNA(arg) + 7 tRNA(asp) + 6 tRNA(gln) + 5 tRNA(glu) + 3 tRNA(gly) + tRNA(his) + 11 tRNA(leu) + 6 tRNA(lys) + 3 tRNA(met) + 4 tRNA(phe) + 3 tRNA(pro) + 12 tRNA(ser) + 5 tRNA(thr) + 3 tRNA(trp) + 2 tRNA(tyr) + 9 tRNA(val) | cytosol | - | APOC3 | - Closed in the default model.
MAR05160 | 8022 ATP + 262 glycyl-tRNA(gly) + 8023 H2O + 134 L-alanyl-tRNA(ala) + 134 L-arginyl-tRNA(arg) + 138 L-asparaginyl-tRNA(asn) + 176 L-aspartyl-tRNA(asp) + 48 L-cysteinyl-tRNA(cys) + 110 L-glutaminyl-tRNA(gln) + 186 L-glutamyl-tRNA(glu) + 62 L-histidyl-tRNA(his) + 104 L-isoleucyl-tRNA(ile) + 166 L-leucyl-tRNA(leu) + 154 L-lysyl-tRNA(lys) + 48 L-methionyl-tRNA(met) + 98 L-phenylalanyl-tRNA(phe) + 114 L-prolyl-tRNA(pro) + 278 L-seryl-tRNA(ser) + 182 L-threonyl-tRNA(thr) + 60 L-tryptophanyl-tRNA(trp) + 98 L-tyrosyl-tRNA(tyr) + 122 L-valyl-tRNA(val) => 8022 ADP + fibrinogen + 10622 H+ + 8022 Pi + 134 tRNA(ala) + 134 tRNA(arg) + 138 tRNA(asn) + 176 tRNA(asp) + 48 tRNA(cys) + 110 tRNA(gln) + 186 tRNA(glu) + 262 tRNA(gly) + 62 tRNA(his) + 104 tRNA(ile) + 166 tRNA(leu) + 154 tRNA(lys) + 48 tRNA(met) + 98 tRNA(phe) + 114 tRNA(pro) + 278 tRNA(ser) + 182 tRNA(thr) + 60 tRNA(trp) + 98 tRNA(tyr) + 122 tRNA(val) | cytosol | - | FGA | - Closed in the default model.
MAR05161 | 1218 ATP + 31 glycyl-tRNA(gly) + 1219 H2O + 30 L-alanyl-tRNA(ala) + 9 L-arginyl-tRNA(arg) + 21 L-asparaginyl-tRNA(asn) + 25 L-aspartyl-tRNA(asp) + 12 L-cysteinyl-tRNA(cys) + 17 L-glutaminyl-tRNA(gln) + 25 L-glutamyl-tRNA(glu) + 13 L-histidyl-tRNA(his) + 18 L-isoleucyl-tRNA(ile) + 31 L-leucyl-tRNA(leu) + 35 L-lysyl-tRNA(lys) + 5 L-methionyl-tRNA(met) + 8 L-phenylalanyl-tRNA(phe) + 21 L-prolyl-tRNA(pro) + 18 L-seryl-tRNA(ser) + 22 L-threonyl-tRNA(thr) + 8 L-tryptophanyl-tRNA(trp) + 21 L-tyrosyl-tRNA(tyr) + 36 L-valyl-tRNA(val) => 1218 ADP + 1618 H+ + haptoglobin + 1218 Pi + 30 tRNA(ala) + 9 tRNA(arg) + 21 tRNA(asn) + 25 tRNA(asp) + 12 tRNA(cys) + 17 tRNA(gln) + 25 tRNA(glu) + 31 tRNA(gly) + 13 tRNA(his) + 18 tRNA(ile) + 31 tRNA(leu) + 35 tRNA(lys) + 5 tRNA(met) + 8 tRNA(phe) + 21 tRNA(pro) + 18 tRNA(ser) + 22 tRNA(thr) + 8 tRNA(trp) + 21 tRNA(tyr) + 36 tRNA(val) | cytosol | - | - | - Closed in the default model.
MAR05162 | 2430 ATP + 62 glycyl-tRNA(gly) + 2431 H2O + 37 L-alanyl-tRNA(ala) + 42 L-arginyl-tRNA(arg) + 40 L-asparaginyl-tRNA(asn) + 36 L-aspartyl-tRNA(asp) + 48 L-cysteinyl-tRNA(cys) + 31 L-glutaminyl-tRNA(gln) + 56 L-glutamyl-tRNA(glu) + 24 L-histidyl-tRNA(his) + 22 L-isoleucyl-tRNA(ile) + 48 L-leucyl-tRNA(leu) + 49 L-lysyl-tRNA(lys) + 11 L-methionyl-tRNA(met) + 21 L-phenylalanyl-tRNA(phe) + 69 L-prolyl-tRNA(pro) + 56 L-seryl-tRNA(ser) + 61 L-threonyl-tRNA(thr) + 19 L-tryptophanyl-tRNA(trp) + 30 L-tyrosyl-tRNA(tyr) + 48 L-valyl-tRNA(val) => 2430 ADP + 3239 H+ + 2430 Pi + plasminogen + 37 tRNA(ala) + 42 tRNA(arg) + 40 tRNA(asn) + 36 tRNA(asp) + 48 tRNA(cys) + 31 tRNA(gln) + 56 tRNA(glu) + 62 tRNA(gly) + 24 tRNA(his) + 22 tRNA(ile) + 48 tRNA(leu) + 49 tRNA(lys) + 11 tRNA(met) + 21 tRNA(phe) + 69 tRNA(pro) + 56 tRNA(ser) + 61 tRNA(thr) + 19 tRNA(trp) + 30 tRNA(tyr) + 48 tRNA(val) | cytosol | - | PLG | - Closed in the default model.
MAR05163 | 1866 ATP + 49 glycyl-tRNA(gly) + 1867 H2O + 42 L-alanyl-tRNA(ala) + 44 L-arginyl-tRNA(arg) + 25 L-asparaginyl-tRNA(asn) + 35 L-aspartyl-tRNA(asp) + 26 L-cysteinyl-tRNA(cys) + 26 L-glutaminyl-tRNA(gln) + 51 L-glutamyl-tRNA(glu) + 13 L-histidyl-tRNA(his) + 22 L-isoleucyl-tRNA(ile) + 51 L-leucyl-tRNA(leu) + 29 L-lysyl-tRNA(lys) + 9 L-methionyl-tRNA(met) + 21 L-phenylalanyl-tRNA(phe) + 33 L-prolyl-tRNA(pro) + 38 L-seryl-tRNA(ser) + 36 L-threonyl-tRNA(thr) + 14 L-tryptophanyl-tRNA(trp) + 21 L-tyrosyl-tRNA(tyr) + 37 L-valyl-tRNA(val) => 1866 ADP + 2475 H+ + 1866 Pi + prothrombin + 42 tRNA(ala) + 44 tRNA(arg) + 25 tRNA(asn) + 35 tRNA(asp) + 26 tRNA(cys) + 26 tRNA(gln) + 51 tRNA(glu) + 49 tRNA(gly) + 13 tRNA(his) + 22 tRNA(ile) + 51 tRNA(leu) + 29 tRNA(lys) + 9 tRNA(met) + 21 tRNA(phe) + 33 tRNA(pro) + 38 tRNA(ser) + 36 tRNA(thr) + 14 tRNA(trp) + 21 tRNA(tyr) + 37 tRNA(val) | cytosol | - | F2 | - Closed in the default model.
MAR05164 | 2094 ATP + 52 glycyl-tRNA(gly) + 2095 H2O + 61 L-alanyl-tRNA(ala) + 27 L-arginyl-tRNA(arg) + 34 L-asparaginyl-tRNA(asn) + 45 L-aspartyl-tRNA(asp) + 40 L-cysteinyl-tRNA(cys) + 17 L-glutaminyl-tRNA(gln) + 42 L-glutamyl-tRNA(glu) + 19 L-histidyl-tRNA(his) + 15 L-isoleucyl-tRNA(ile) + 65 L-leucyl-tRNA(leu) + 58 L-lysyl-tRNA(lys) + 10 L-methionyl-tRNA(met) + 28 L-phenylalanyl-tRNA(phe) + 32 L-prolyl-tRNA(pro) + 41 L-seryl-tRNA(ser) + 30 L-threonyl-tRNA(thr) + 8 L-tryptophanyl-tRNA(trp) + 26 L-tyrosyl-tRNA(tyr) + 48 L-valyl-tRNA(val) => MAM00186c + 2094 ADP + 2790 H+ + 2094 Pi + 61 tRNA(ala) + 27 tRNA(arg) + 34 tRNA(asn) + 45 tRNA(asp) + 40 tRNA(cys) + 17 tRNA(gln) + 42 tRNA(glu) + 52 tRNA(gly) + 19 tRNA(his) + 15 tRNA(ile) + 65 tRNA(leu) + 58 tRNA(lys) + 10 tRNA(met) + 28 tRNA(phe) + 32 tRNA(pro) + 41 tRNA(ser) + 30 tRNA(thr) + 8 tRNA(trp) + 26 tRNA(tyr) + 48 tRNA(val) | cytosol | - | TFRC | -
MAR05165 | 951 ATP + 18 glycyl-tRNA(gly) + 952 H2O + 39 L-alanyl-tRNA(ala) + 34 L-arginyl-tRNA(arg) + L-asparaginyl-tRNA(asn) + 11 L-aspartyl-tRNA(asp) + 2 L-cysteinyl-tRNA(cys) + 32 L-glutaminyl-tRNA(gln) + 40 L-glutamyl-tRNA(glu) + 2 L-histidyl-tRNA(his) + 2 L-isoleucyl-tRNA(ile) + 41 L-leucyl-tRNA(leu) + 13 L-lysyl-tRNA(lys) + 8 L-methionyl-tRNA(met) + 4 L-phenylalanyl-tRNA(phe) + 8 L-prolyl-tRNA(pro) + 14 L-seryl-tRNA(ser) + 12 L-threonyl-tRNA(thr) + 8 L-tryptophanyl-tRNA(trp) + 4 L-tyrosyl-tRNA(tyr) + 24 L-valyl-tRNA(val) => 951 ADP + apoE + 1264 H+ + 951 Pi + 39 tRNA(ala) + 34 tRNA(arg) + tRNA(asn) + 11 tRNA(asp) + 2 tRNA(cys) + 32 tRNA(gln) + 40 tRNA(glu) + 18 tRNA(gly) + 2 tRNA(his) + 2 tRNA(ile) + 41 tRNA(leu) + 13 tRNA(lys) + 8 tRNA(met) + 4 tRNA(phe) + 8 tRNA(pro) + 14 tRNA(ser) + 12 tRNA(thr) + 8 tRNA(trp) + 4 tRNA(tyr) + 24 tRNA(val) | cytosol | - | APOE | -
MAR05166 | 801 ATP + 11 glycyl-tRNA(gly) + 802 H2O + 23 L-alanyl-tRNA(ala) + 17 L-arginyl-tRNA(arg) + 5 L-asparaginyl-tRNA(asn) + 16 L-aspartyl-tRNA(asp) + 19 L-glutaminyl-tRNA(gln) + 30 L-glutamyl-tRNA(glu) + 6 L-histidyl-tRNA(his) + 41 L-leucyl-tRNA(leu) + 22 L-lysyl-tRNA(lys) + 4 L-methionyl-tRNA(met) + 8 L-phenylalanyl-tRNA(phe) + 10 L-prolyl-tRNA(pro) + 16 L-seryl-tRNA(ser) + 12 L-threonyl-tRNA(thr) + 5 L-tryptophanyl-tRNA(trp) + 7 L-tyrosyl-tRNA(tyr) + 15 L-valyl-tRNA(val) => 801 ADP + apoA1 + 1061 H+ + 801 Pi + 23 tRNA(ala) + 17 tRNA(arg) + 5 tRNA(asn) + 16 tRNA(asp) + 19 tRNA(gln) + 30 tRNA(glu) + 11 tRNA(gly) + 6 tRNA(his) + 41 tRNA(leu) + 22 tRNA(lys) + 4 tRNA(met) + 8 tRNA(phe) + 10 tRNA(pro) + 16 tRNA(ser) + 12 tRNA(thr) + 5 tRNA(trp) + 7 tRNA(tyr) + 15 tRNA(val) | cytosol | 3.4.24.19 | BMP1 | - Closed in the default model.
MAR05167 | 315 ATP + 5 glycyl-tRNA(gly) + 316 H2O + 8 L-alanyl-tRNA(ala) + 3 L-asparaginyl-tRNA(asn) + 7 L-aspartyl-tRNA(asp) + 5 L-cysteinyl-tRNA(cys) + 5 L-glutaminyl-tRNA(gln) + 10 L-glutamyl-tRNA(glu) + L-histidyl-tRNA(his) + 4 L-isoleucyl-tRNA(ile) + 6 L-leucyl-tRNA(leu) + 12 L-lysyl-tRNA(lys) + 3 L-methionyl-tRNA(met) + 9 L-phenylalanyl-tRNA(phe) + 3 L-prolyl-tRNA(pro) + 7 L-seryl-tRNA(ser) + 4 L-threonyl-tRNA(thr) + L-tryptophanyl-tRNA(trp) + L-tyrosyl-tRNA(tyr) + 11 L-valyl-tRNA(val) => 315 ADP + 415 H+ + 315 Pi + thioredoxin + 8 tRNA(ala) + 3 tRNA(asn) + 7 tRNA(asp) + 5 tRNA(cys) + 5 tRNA(gln) + 10 tRNA(glu) + 5 tRNA(gly) + tRNA(his) + 4 tRNA(ile) + 6 tRNA(leu) + 12 tRNA(lys) + 3 tRNA(met) + 9 tRNA(phe) + 3 tRNA(pro) + 7 tRNA(ser) + 4 tRNA(thr) + tRNA(trp) + tRNA(tyr) + 11 tRNA(val) | cytosol | - | - | 14702039, 15164053, 16097034, 1874447, 1998498, 2176490, 2785919, 3170595 Closed in the default model.
MAR05168 | 498 ATP + 10 glycyl-tRNA(gly) + 499 H2O + 11 L-alanyl-tRNA(ala) + 9 L-arginyl-tRNA(arg) + 4 L-asparaginyl-tRNA(asn) + 12 L-aspartyl-tRNA(asp) + 3 L-cysteinyl-tRNA(cys) + 10 L-glutaminyl-tRNA(gln) + 6 L-glutamyl-tRNA(glu) + 3 L-histidyl-tRNA(his) + 9 L-isoleucyl-tRNA(ile) + 15 L-leucyl-tRNA(leu) + 11 L-lysyl-tRNA(lys) + 4 L-methionyl-tRNA(met) + 6 L-phenylalanyl-tRNA(phe) + 12 L-prolyl-tRNA(pro) + 8 L-seryl-tRNA(ser) + 12 L-threonyl-tRNA(thr) + 2 L-tryptophanyl-tRNA(trp) + 2 L-tyrosyl-tRNA(tyr) + 17 L-valyl-tRNA(val) => 498 ADP + 666 H+ + mitothioredoxin + 498 Pi + 11 tRNA(ala) + 9 tRNA(arg) + 4 tRNA(asn) + 12 tRNA(asp) + 3 tRNA(cys) + 10 tRNA(gln) + 6 tRNA(glu) + 10 tRNA(gly) + 3 tRNA(his) + 9 tRNA(ile) + 15 tRNA(leu) + 11 tRNA(lys) + 4 tRNA(met) + 6 tRNA(phe) + 12 tRNA(pro) + 8 tRNA(ser) + 12 tRNA(thr) + 2 tRNA(trp) + 2 tRNA(tyr) + 17 tRNA(val) | cytosol | - | - | 10591208, 12032145, 12080052, 15461802, 15489334, 16195549 Closed in the default model.
MAR05169 | 855 ATP + 21 glycyl-tRNA(gly) + 856 H2O + 21 L-alanyl-tRNA(ala) + 20 L-arginyl-tRNA(arg) + 11 L-asparaginyl-tRNA(asn) + 10 L-aspartyl-tRNA(asp) + 5 L-cysteinyl-tRNA(cys) + 17 L-glutaminyl-tRNA(gln) + 22 L-glutamyl-tRNA(glu) + 6 L-histidyl-tRNA(his) + 10 L-isoleucyl-tRNA(ile) + 31 L-leucyl-tRNA(leu) + 19 L-lysyl-tRNA(lys) + 12 L-methionyl-tRNA(met) + 6 L-phenylalanyl-tRNA(phe) + 12 L-prolyl-tRNA(pro) + 20 L-seryl-tRNA(ser) + 12 L-threonyl-tRNA(thr) + 5 L-tryptophanyl-tRNA(trp) + 4 L-tyrosyl-tRNA(tyr) + 21 L-valyl-tRNA(val) => 855 ADP + 1147 H+ + 855 Pi + STAR + 21 tRNA(ala) + 20 tRNA(arg) + 11 tRNA(asn) + 10 tRNA(asp) + 5 tRNA(cys) + 17 tRNA(gln) + 22 tRNA(glu) + 21 tRNA(gly) + 6 tRNA(his) + 10 tRNA(ile) + 31 tRNA(leu) + 19 tRNA(lys) + 12 tRNA(met) + 6 tRNA(phe) + 12 tRNA(pro) + 20 tRNA(ser) + 12 tRNA(thr) + 5 tRNA(trp) + 4 tRNA(tyr) + 21 tRNA(val) | cytosol | - | - | - Closed in the default model.
MAR05170 | 579 ATP + 13 glycyl-tRNA(gly) + 580 H2O + 10 L-alanyl-tRNA(ala) + 4 L-arginyl-tRNA(arg) + 3 L-asparaginyl-tRNA(asn) + 9 L-aspartyl-tRNA(asp) + 8 L-cysteinyl-tRNA(cys) + 4 L-glutaminyl-tRNA(gln) + 11 L-glutamyl-tRNA(glu) + 3 L-histidyl-tRNA(his) + 12 L-isoleucyl-tRNA(ile) + 28 L-leucyl-tRNA(leu) + 11 L-lysyl-tRNA(lys) + 4 L-methionyl-tRNA(met) + 5 L-phenylalanyl-tRNA(phe) + 19 L-prolyl-tRNA(pro) + 20 L-seryl-tRNA(ser) + 10 L-threonyl-tRNA(thr) + 3 L-tryptophanyl-tRNA(trp) + 4 L-tyrosyl-tRNA(tyr) + 12 L-valyl-tRNA(val) => 579 ADP + GM2A + 767 H+ + 579 Pi + 10 tRNA(ala) + 4 tRNA(arg) + 3 tRNA(asn) + 9 tRNA(asp) + 8 tRNA(cys) + 4 tRNA(gln) + 11 tRNA(glu) + 13 tRNA(gly) + 3 tRNA(his) + 12 tRNA(ile) + 28 tRNA(leu) + 11 tRNA(lys) + 4 tRNA(met) + 5 tRNA(phe) + 19 tRNA(pro) + 20 tRNA(ser) + 10 tRNA(thr) + 3 tRNA(trp) + 4 tRNA(tyr) + 12 tRNA(val) | cytosol | - | - | - Closed in the default model.
MAR05171 | 975 ATP + 28 glycyl-tRNA(gly) + 976 H2O + 38 L-alanyl-tRNA(ala) + 23 L-arginyl-tRNA(arg) + 5 L-asparaginyl-tRNA(asn) + 14 L-aspartyl-tRNA(asp) + 6 L-cysteinyl-tRNA(cys) + 7 L-glutaminyl-tRNA(gln) + 15 L-glutamyl-tRNA(glu) + 10 L-histidyl-tRNA(his) + 6 L-isoleucyl-tRNA(ile) + 37 L-leucyl-tRNA(leu) + 14 L-lysyl-tRNA(lys) + 14 L-methionyl-tRNA(met) + 10 L-phenylalanyl-tRNA(phe) + 26 L-prolyl-tRNA(pro) + 25 L-seryl-tRNA(ser) + 10 L-threonyl-tRNA(thr) + 3 L-tryptophanyl-tRNA(trp) + 14 L-tyrosyl-tRNA(tyr) + 20 L-valyl-tRNA(val) => 975 ADP + apocytochrome-C + 1308 H+ + 975 Pi + 38 tRNA(ala) + 23 tRNA(arg) + 5 tRNA(asn) + 14 tRNA(asp) + 6 tRNA(cys) + 7 tRNA(gln) + 15 tRNA(glu) + 28 tRNA(gly) + 10 tRNA(his) + 6 tRNA(ile) + 37 tRNA(leu) + 14 tRNA(lys) + 14 tRNA(met) + 10 tRNA(phe) + 26 tRNA(pro) + 25 tRNA(ser) + 10 tRNA(thr) + 3 tRNA(trp) + 14 tRNA(tyr) + 20 tRNA(val) | cytosol | - | - | - Closed in the default model.
MAR05172 | 1050 ATP + 18 glycyl-tRNA(gly) + 1051 H2O + 22 L-alanyl-tRNA(ala) + 12 L-arginyl-tRNA(arg) + 12 L-asparaginyl-tRNA(asn) + 26 L-aspartyl-tRNA(asp) + 6 L-cysteinyl-tRNA(cys) + 14 L-glutaminyl-tRNA(gln) + 15 L-glutamyl-tRNA(glu) + 9 L-histidyl-tRNA(his) + 12 L-isoleucyl-tRNA(ile) + 39 L-leucyl-tRNA(leu) + 18 L-lysyl-tRNA(lys) + 8 L-methionyl-tRNA(met) + 20 L-phenylalanyl-tRNA(phe) + 15 L-prolyl-tRNA(pro) + 31 L-seryl-tRNA(ser) + 25 L-threonyl-tRNA(thr) + 7 L-tryptophanyl-tRNA(trp) + 13 L-tyrosyl-tRNA(tyr) + 28 L-valyl-tRNA(val) => 1050 ADP + glycogenin + 1389 H+ + 1050 Pi + 22 tRNA(ala) + 12 tRNA(arg) + 12 tRNA(asn) + 26 tRNA(asp) + 6 tRNA(cys) + 14 tRNA(gln) + 15 tRNA(glu) + 18 tRNA(gly) + 9 tRNA(his) + 12 tRNA(ile) + 39 tRNA(leu) + 18 tRNA(lys) + 8 tRNA(met) + 20 tRNA(phe) + 15 tRNA(pro) + 31 tRNA(ser) + 25 tRNA(thr) + 7 tRNA(trp) + 13 tRNA(tyr) + 28 tRNA(val) | cytosol | - | - | 10395894, 10721716, 15489334, 8602861, 8661012 Closed in the default model.
MAR05174 | 1425 ATP + 32 glycyl-tRNA(gly) + 1426 H2O + 34 L-alanyl-tRNA(ala) + 22 L-arginyl-tRNA(arg) + 20 L-asparaginyl-tRNA(asn) + 22 L-aspartyl-tRNA(asp) + 10 L-cysteinyl-tRNA(cys) + 13 L-glutaminyl-tRNA(gln) + 31 L-glutamyl-tRNA(glu) + 16 L-histidyl-tRNA(his) + 25 L-isoleucyl-tRNA(ile) + 38 L-leucyl-tRNA(leu) + 35 L-lysyl-tRNA(lys) + 7 L-methionyl-tRNA(met) + 21 L-phenylalanyl-tRNA(phe) + 20 L-prolyl-tRNA(pro) + 43 L-seryl-tRNA(ser) + 25 L-threonyl-tRNA(thr) + 9 L-tryptophanyl-tRNA(trp) + 17 L-tyrosyl-tRNA(tyr) + 35 L-valyl-tRNA(val) => 1425 ADP + 1904 H+ + LPL + 1425 Pi + 34 tRNA(ala) + 22 tRNA(arg) + 20 tRNA(asn) + 22 tRNA(asp) + 10 tRNA(cys) + 13 tRNA(gln) + 31 tRNA(glu) + 32 tRNA(gly) + 16 tRNA(his) + 25 tRNA(ile) + 38 tRNA(leu) + 35 tRNA(lys) + 7 tRNA(met) + 21 tRNA(phe) + 20 tRNA(pro) + 43 tRNA(ser) + 25 tRNA(thr) + 9 tRNA(trp) + 17 tRNA(tyr) + 35 tRNA(val) | cytosol | - | - | - Closed in the default model.
PROTEIN_BS | 0.6 alanine + 0.377 arginine + 0.2881 asparagine + 0.359 aspartate + 0.145 cysteine + 0.386 glutamate + 0.322 glutamine + 0.538 glycine + 0.143 histidine + 0.324 isoleucine + 0.564 leucine + 0.57 lysine + 0.138 methionine + 0.219 phenylalanine + 0.313 proline + 0.43 serine + 0.386 threonine + 0.044 tryptophan + 0.182 tyrosine + 0.416 valine => [protein] | cytosol | - | - | - Closed in the default model.

Genes: ALB, SERPINA3, SERPINA1, APOB, APOC1, APOC2, APOC3, FGA, PLG, F2, TFRC, APOE, BMP1

Subsystem: Protein assembly